Carbohydrates and related molecules in Pediococcus acidilactici ZPA017
Subsystem of EMBL GEMs Pediococcus acidilactici ZPA017, a genome-scale metabolic model of Pediococcus acidilactici ZPA017. It holds 8 reactions and 6 genes.
The model file names no subsystems; reactions are grouped by the subsystem or pathway that their identifiers have in BiGG, VMH, KEGG or MetaCyc, so a group may be only a fragment of its pathway.

1. Arabinose reductase (ARABRr), EC 1.1.1.2, 1.1.1.21
   L-Arabinose + H+ + NADPH <-> NADP+ + L Arabinitol  (cytosol)
   Genes: I6H64_RS07075 [WP_005919578_1]

2. Beta glucosidase  cellobiose (BG_CELLB), EC 3.2.1.21, 3.2.1.74
   H2O + Cellobiose -> 2 D-Glucose  (extracellular space)
   Genes: WP_070366750.1

3. Beta glucosidase  methyl alpha D glucoside (BG_MADG), EC 3.2.1.21
   H2O + Alpha Methyl D glucoside -> D-Glucose + Methanol  (extracellular space)
   Genes: WP_070366750.1

4. Beta glucosidase (BG_MBDG), EC 3.2.1.21
   H2O + Beta Methylglucoside -> D-Glucose + Methanol  (extracellular space)
   Genes: WP_070366750.1

5. Glyoxalate carboligase (GLXCBL), EC 4.1.1.47
   2 Glyoxylate + H+ -> CO2 + 2 Hydroxy 3 oxopropanoate  (cytosol)
   Genes: WP_070366576.1

6. 2 hydroxy 3 oxopropionate reductase  NAD (HOXPRx), EC 1.1.1, 1.1.1.60
   (R)-Glycerate + NAD+ <-> H+ + NADH + 2 Hydroxy 3 oxopropanoate  (cytosol)
   Genes: WP_005919624.1

7. Gluconokinase (GNKr), EC 2.7.1.12
   ATP + D Gluconate -> 6-Phospho-D-gluconate + ADP + H+  (cytosol)
   Genes: WP_036667877.1

8. Salicin 6 phosphate glucohydrolase (S6PG), EC 3.2.1.86
   H2O + Salicin 6-phosphate -> D-Glucose 6-phosphate + 2 Hydroxymethyl phenol  (cytosol)
   Genes: WP_070366556.1

Genes: I6H64_RS07075, WP_070366750.1, WP_070366576.1, WP_036667877.1, WP_005919624.1, WP_070366556.1